70255.15 (emmamglass/ProbioticsAndWomensHealth): Tryptophan metabolism
Organism: Staphylococcus condimenti
17 reactions and 19 genes.
The model file names no subsystems; reactions are grouped by the subsystem or pathway that their identifiers have in BiGG, VMH, KEGG or MetaCyc, so a group may be only a fragment of its pathway.
Identifiers like scv:A4G25_09705 are KEGG genes, often of other species, which seem to stand in for this genome's matching genes.

reaction | equation | compartment | EC | gene rule | PMID
5-Hydroxyindoleacetaldehyde:NAD+ oxidoreductase | 5-Hydroxyindoleacetaldehyde + H2O + NAD <-> 5-Hydroxyindoleacetate + NADH + 2 H+ | cytosol | 1.2.1.3 | scv:A4G25_09705 or scv:A4G25_12615 or scv:A4G25_12040 or scv:A4G25_09700 | -
2-Amino-3-carboxymuconate semialdehyde carboxy-lyase | 2-Amino-3-carboxymuconate semialdehyde + H+ -> 2-Aminomuconate semialdehyde + CO2 | cytosol | 4.1.1.45 | sti:Sthe_0108 or pus:CKA81_00065 | -
Indolepyruvate Decarboxylase | Indolepyruvate + H+ <-> CO2 + Indoleacetaldehyde | cytosol | 4.1.1.43, 4.1.1.74 | schr:DWB92_02035 | -
Indole-3-acetaldehyde:NAD+ oxidoreductase | Indoleacetaldehyde + H2O + NAD <-> Indoleacetate + NADH + 2 H+ | cytosol | 1.2.1.3 | scv:A4G25_09705 or scv:A4G25_12615 or scv:A4G25_12040 or scv:A4G25_09700 | -
Aromatic-L-amino-acid decarboxylase | L-Tryptophan + H+ -> Tryptamine + CO2 | cytosol | 4.1.1.105, 4.1.1.28 | scv:A4G25_07965 | -
5-Hydroxy-L-tryptophan decarboxy-lyase | 5-Hydroxy-L-tryptophan + H+ -> Serotonin + CO2 | cytosol | 4.1.1.28 | scv:A4G25_07965 | -
Indole Acetamide Hydrolase | Indole-3-acetamide + H2O -> NH3 + Indoleacetate | cytosol | 3.5.1.4 | vei:Veis_0353 or scv:A4G25_08080 or lagg:B0E33_10030 | -
2-Aminomuconate Aminohydrolase | o-Aminomuconate + H2O -> NH3 + 4-Oxalocrotonate | cytosol | 3.5.99.5 | rud:TH61_09900 | -
Arylformamidase | N-Formylkynurenine + H2O <-> L-Kynurenine + Formate + H+ | cytosol | 3.5.1.9 | smu:SMU_1172c | -
Aryl-formylamine amidohydrolase | 5-Hydroxy-N-formylkynurenine + H2O <-> Formate + H+ + 5-Hydroxykynurenine | cytosol | 3.5.1.9 | smu:SMU_1172c | -
N-Formylanthranilate amidohydrolase | Formylanthranilate + H2O <-> Formate + H+ + Anthranilate | cytosol | 3.5.1.9 | smu:SMU_1172c | -
5-Hydroxykynurenamine decarboxy-lyase | 5-Hydroxykynurenine + H+ -> 5-Hydroxykynurenamine + CO2 | cytosol | 4.1.1.28 | scv:A4G25_07965 | -
L-Kynurenine hydrolase | L-Kynurenine + H2O -> L-Alanine + H+ + Anthranilate | cytosol | 3.7.1.3 | sxi:SXIM_28820 | -
3-Hydroxy-L-kynurenine hydrolase | 3-Hydroxy-L-kynurenine + H2O -> L-Alanine + H+ + 3-Hydroxyanthranilate | cytosol | 3.7.1.3 | sxi:SXIM_28820 | -
Hydorogen-peroxide:hydrogen-peroxide oxidoreductase | 2 3-Hydroxyanthranilate + 4 O2 -> 2 O2- + Cinnavalininate + 2 H2O2 + 2 H+ | cytosol | 1.11.1.21, 1.11.1.6 | rsa:RSal33209_0845 or sca:SCA_2210 or scv:A4G25_08490 or nou:Natoc_3642 | -
Formylkynurenine hydrolase | H2O + N-Formylkynurenine -> L-Alanine + H+ + Formylanthranilate | cytosol | 3.7.1.3 | sxi:SXIM_28820 | -
2-Oxoadipate Dehydrogenase Complex | NAD + CoA + 2-Oxoadipate <-> NADH + CO2 + Glutaryl-CoA | cytosol | 1.2.4.2, 1.8.1.4, 2.3.1.61 | scv:A4G25_02190 | -

Genes: rsa:RSal33209_0845, sca:SCA_2210, scv:A4G25_08490, nou:Natoc_3642, scv:A4G25_09705, scv:A4G25_12615, scv:A4G25_12040, scv:A4G25_09700, sti:Sthe_0108, pus:CKA81_00065, schr:DWB92_02035, scv:A4G25_07965, vei:Veis_0353, scv:A4G25_08080, lagg:B0E33_10030, rud:TH61_09900, smu:SMU_1172c, sxi:SXIM_28820, scv:A4G25_02190